# Cyanoamino acid metabolism - Sphingobium sp. WTD-1
KEGG pathway spwt00460
Organism: Sphingobium sp. WTD-1 (Prokaryotes > Bacteria > Alphaproteobacteria > Sphingobium)
Derived from the reference map by orthology, which does not show that the pathway is active here.
Only part of this genome's gene assignments is listed here.
Class: Metabolism > Metabolism of other amino acids

Reactions:
* L-Asparagine => L-Aspartate. L-Asparagine + H2O <=> L-Aspartate + Ammonia (R00485, EC 3.5.1.1). Catalysed by L-asparaginase: N6H05_22330.
* 3-Cyano-L-alanine => gamma-Glutamyl-beta-cyanoalanine. 3-Cyano-L-alanine + L-Glutamate <=> gamma-Glutamyl-beta-cyanoalanine + H2O (R03970, EC 2.3.2.2). Catalysed by gamma-glutamyltranspeptidase / glutathione hydrolase: ggt (N6H05_03600).
* 3-Aminopropiononitrile => gamma-Glutamyl-beta-aminopropiononitrile. 3-Aminopropiononitrile + L-Glutamate <=> gamma-Glutamyl-beta-aminopropiononitrile + H2O (R03971, EC 2.3.2.2). Catalysed by gamma-glutamyltranspeptidase / glutathione hydrolase: ggt.
* Dhurrin => (S)-4-Hydroxymandelonitrile. Dhurrin + H2O <=> (S)-4-Hydroxymandelonitrile + beta-D-Glucose (R10035, EC 3.2.1.21). Catalysed by beta-glucosidase: N6H05_21105, N6H05_21110, bglX (N6H05_24715); beta-glucosidase: N6H05_04795, N6H05_08855, N6H05_08995.
* Glycine <=> L-Serine. 5,10-Methylenetetrahydrofolate + Glycine + H2O <=> Tetrahydrofolate + L-Serine (R00945, EC 2.1.2.1). Catalysed by glycine hydroxymethyltransferase: N6H05_12795.
* Prunasin => Mandelonitrile. Prunasin + H2O <=> Mandelonitrile + D-Glucose (R02558, EC 3.2.1.21). Catalysed by beta-glucosidase: N6H05_21105, N6H05_21110, bglX; beta-glucosidase: N6H05_04795, N6H05_08855, N6H05_08995.
* Amygdalin => Prunasin. Prunasin + D-Glucose <=> Amygdalin + H2O (R02985, EC 3.2.1.21). Catalysed by beta-glucosidase: N6H05_21105, N6H05_21110, bglX; beta-glucosidase: N6H05_04795, N6H05_08855, N6H05_08995.
* Lotaustralin => (2R)-2-Hydroxy-2-methylbutanenitrile. Lotaustralin + H2O <=> (2R)-2-Hydroxy-2-methylbutanenitrile + beta-D-Glucose (R10039, EC 3.2.1.21). Catalysed by beta-glucosidase: N6H05_21105, N6H05_21110, bglX; beta-glucosidase: N6H05_04795, N6H05_08855, N6H05_08995.
* Linamarin => Acetone cyanohydrin. Linamarin + H2O <=> Acetone cyanohydrin + beta-D-Glucose (R10040, EC 3.2.1.21). Catalysed by beta-glucosidase: N6H05_21105, N6H05_21110, bglX; beta-glucosidase: N6H05_04795, N6H05_08855, N6H05_08995.
